Arginine and proline metabolism in Hahella chejuensis (strain KCTC 2396)
Subsystem of Path2Models BMID000000141865, a genome-scale metabolic model of Hahella chejuensis (strain KCTC 2396). It holds 59 reactions and 106 genes.
The model assigns no subsystems; reactions are grouped by the KEGG pathway of their KEGG reaction, so a group may be only a fragment of its pathway. Arrows are two-way because the pipeline did not curate directions.

1. L-Glutamate:ammonia ligase (ADP-forming) (MNXR32767_i), EC 6.3.1.2
   H(+) + L-glutamine zwitterion + ADP + phosphate <-> NH4(+) + ATP + L-glutamate  (intracellular)
   Genes: HCH_00731 or HCH_01036 or HCH_06321 or HCH_06987 or MetaCyc_GHAL_707_MONOMER or MetaCyc_GHAL_6122_MONOMER or MetaCyc_GHAL_996_MONOMER
   KEGG R00253

2. L-glutamate:NAD+ oxidoreductase (deaminating) (MNXR32818_i), EC 1.4.1.2, 1.4.1.3, 1.4.1.4
   H2O + NAD(+) + L-glutamate <-> H(+) + NADH(2-) + NH4(+) + 2-oxoglutarate  (intracellular)
   Genes: HCH_04777 or HCH_02799 or HCH_04972 or HCH_05964 or HCH_05965 or MetaCyc_GHAL_309_MONOMER or MetaCyc_GHAL_4595_MONOMER
   KEGG R00243

3. N2-Acetyl-L-ornithine:2-oxoglutarate aminotransferase (MNXR30610_i), EC 2.6.1.11
   2-oxoglutarate + N(2)-acetyl-L-ornithine zwitterion <-> 2-acetamido-5-oxopentanoate + L-glutamate  (intracellular)
   Genes: HCH_01763 or HCH_01947 or MetaCyc_GHAL_5823_MONOMER or MetaCyc_GHAL_1698_MONOMER or MetaCyc_GHAL_1874_MONOMER
   KEGG R02283

4. N-acetyl-L-glutamate-5-semialdehyde:NADP+ 5-oxidoreductase (phosphrylating) (MNXR571_i), EC 1.2.1.38
   H(+) + N-acetyl-L-gamma-glutamyl phosphate(3-) + NADPH <-> 2-acetamido-5-oxopentanoate + NADP(+) + phosphate  (intracellular)
   Genes: HCH_06245 or MetaCyc_GHAL_6046_MONOMER
   KEGG R03443

5. (S)-1-pyrroline-5-carboxylate:NADP+ oxidoreductase (MNXR32829_i), EC 1.5.1.12
   2 H2O + (S)-1-pyrroline-5-carboxylate + NADP(+) <-> H(+) + NADPH + L-glutamate  (intracellular)
   Genes: HCH_01824 or MetaCyc_GHAL_1753_MONOMER
   KEGG R00708

6. L-Glutamine amidohydrolase (MNXR32746_i), EC 1.4.1.13, 1.4.7.1, 3.5.1.2, 3.5.1.38, 4.3.3.6, 6.3.5.4, 6.3.5.5
   H2O + L-glutamine zwitterion <-> NH4(+) + L-glutamate  (intracellular)
   Genes: HCH_06987 or HCH_00731 or HCH_01036 or HCH_06321 or MetaCyc_GHAL_2316_MONOMER or MetaCyc_GHAL_3320_MONOMER or MetaCyc_GHAL_5849_MONOMER or MetaCyc_GHAL_6758_MONOMER or MetaCyc_GHAL_1177_MONOMER or MetaCyc_GHAL_1178_MONOMER or MetaCyc_GHAL_1593_MONOMER or MetaCyc_GHAL_2306_MONOMER or MetaCyc_GHAL_2317_MONOMER or MetaCyc_GHAL_5760_MONOMER or MetaCyc_GHAL_5761_MONOMER
   KEGG R00256

7. (S)-1-pyrroline-5-carboxylate:NAD+ oxidoreductase (MNXR32068_i), EC 1.5.1.-, 1.5.1.12
   2 H2O + (S)-1-pyrroline-5-carboxylate + NAD(+) <-> H(+) + NADH(2-) + L-glutamate  (intracellular)
   Genes: HCH_01824
   KEGG R00707

8. acetyl-CoA:L-glutamate N-acetyltransferase (MNXR30582_i), EC 2.1.4.1, 2.3.1.1
   H(+) + CoA + N-acetyl-L-glutamate(2-) <-> acetyl-CoA(4-) + L-glutamate  (intracellular)
   Genes: HCH_01030 or HCH_05872 or MetaCyc_GHAL_990_MONOMER or MetaCyc_GHAL_5663_MONOMER
   KEGG R00259

9. N2-Acetyl-L-ornithine:L-glutamate N-acetyltransferase (MNXR33559_i), EC 2.3.1.35
   L-ornithinium(1+) + N-acetyl-L-glutamate(2-) <-> N(2)-acetyl-L-ornithine zwitterion + L-glutamate  (intracellular)
   Genes: HCH_05872 or HCH_01029 or MetaCyc_GHAL_5663_MONOMER
   KEGG R02282

10. N2-Acetyl-L-ornithine amidohydrolase (MNXR437_i), EC 3.5.1.14, 3.5.1.16
   H2O + N(2)-acetyl-L-ornithine zwitterion <-> L-ornithinium(1+) + acetate  (intracellular)
   Genes: HCH_01029 or HCH_05872 or MetaCyc_GHAL_989_MONOMER
   KEGG R00669

11. Carbamoyl-phosphate:L-ornithine carbamoyltransferase (MNXR3940_i), EC 2.1.3.3
   H(+) + L-citrulline zwitterion + phosphate <-> L-ornithinium(1+) + carbamoyl phosphate(2-)  (intracellular)
   Genes: HCH_05489 or MetaCyc_GHAL_1697_MONOMER or MetaCyc_GHAL_5286_MONOMER
   KEGG R01398

12. L-Arginine amidinohydrolase (MNXR780_i), EC 3.5.3.1
   H2O + L-argininium(1+) <-> L-ornithinium(1+) + urea  (intracellular)
   Genes: MetaCyc_GHAL_3474_MONOMER
   KEGG R00551

13. L-ornithine ammonia-lyase (cyclizing; L-proline-forming) (MNXR3985_i), EC 4.3.1.12
   L-ornithinium(1+) <-> L-proline + NH4(+)  (intracellular)
   KEGG R00671

14. Urea amidohydrolase (MNXR5297_i), EC 3.5.1.5
   2 H(+) + urea + H2O <-> CO(2) + 2 NH4(+)  (intracellular)
   Genes: HCH_04521 or HCH_04522 or HCH_04523 or MetaCyc_GHAL_4336_MONOMER or MetaCyc_GHAL_4337_MONOMER or MetaCyc_GHAL_4338_MONOMER
   KEGG R00131

15. ATP:carbamate phosphotransferase (MNXR1064_i), EC 2.7.2.2
   2 H(+) + carbamoyl phosphate(2-) + ADP <-> CO(2) + NH4(+) + ATP  (intracellular)
   Genes: HCH_05488 or MetaCyc_GHAL_5285_MONOMER
   KEGG R00150

16. S-adenosyl-L-methionine carboxy-lyase [(5-deoxy-5-adenosyl)(3-aminopropyl)methylsulfonium-forming] (MNXR484_i), EC 4.1.1.50
   H(+) + S-adenosyl-L-methionine <-> CO(2) + S-adenosylmethioninaminium  (intracellular)
   Genes: HCH_06136 or MetaCyc_GHAL_5929_MONOMER
   KEGG R00178

17. S-adenosylmethioninamine:putrescine 3-aminopropyltransferase (MNXR4892_i), EC 2.5.1.16
   H(+) + spermidine(3+) + 5'-S-methyl-5'-thioadenosine <-> putrescine + S-adenosylmethioninaminium  (intracellular)
   Genes: HCH_06404 or MetaCyc_GHAL_681_MONOMER or MetaCyc_GHAL_6205_MONOMER
   KEGG R01920

18. S-adenosylmethioninamine:spermidine 3-aminopropyltransferase (MNXR4895_i), EC 2.5.1.16, 2.5.1.22
   H(+) + 5'-S-methyl-5'-thioadenosine + spermine(4+) <-> spermidine(3+) + S-adenosylmethioninaminium  (intracellular)
   Genes: HCH_06404
   KEGG R02869

19. Agmatine amidinohydrolase (MNXR558_i), EC 3.5.3.11
   H2O + agmatinium(2+) <-> urea + putrescine  (intracellular)
   Genes: HCH_03622
   KEGG R01157

20. N-Carbamoylputrescine amidohydrolase (MNXR6619_i), EC 3.5.1.53
   2 H(+) + N-carbamoylputrescinium(1+) + H2O <-> putrescine + CO(2) + NH4(+)  (intracellular)
   Genes: HCH_02346
   KEGG R01152

21. L-arginine carboxy-lyase (agmatine-forming) (MNXR778_i), EC 4.1.1.19
   H(+) + L-argininium(1+) <-> CO(2) + agmatinium(2+)  (intracellular)
   Genes: HCH_06406 or MetaCyc_GHAL_6206_MONOMER
   KEGG R00566

22. N2-succinyl-L-arginine iminohydrolase (decarboxylating) (MNXR4763_i), EC 2.6.1.69, 3.5.3.23
   2 H(+) + N(2)-(3-carboxylatopropionyl)-L-arginine(1-) + 2 H2O <-> N(2)-succinyl-L-ornithinate(1-) + CO(2) + 2 NH4(+)  (intracellular)
   Genes: HCH_01951 or MetaCyc_GHAL_1878_MONOMER
   KEGG R04189

23. Carbon-dioxide:ammonia ligase (ADP-forming,carbamate-phosphorylating) (MNXR6370_i), EC 6.3.4.16
   3 H(+) + carbamoyl phosphate(2-) + 2 ADP + phosphate <-> CO(2) + NH4(+) + H2O + 2 ATP  (intracellular)
   Genes: HCH_05488 or MetaCyc_GHAL_3320_MONOMER
   KEGG R00149

24. 4-Guanidinobutanamide amidohydrolase (MNXR55041_i), EC 3.5.1.4
   H2O + 4-guanidiniumylbutanamide(1+) <-> 4-guanidinobutanoic acid zwitterion + NH4(+)  (intracellular)
   Genes: HCH_06624 or MetaCyc_GHAL_1865_MONOMER or MetaCyc_GHAL_2939_MONOMER or MetaCyc_GHAL_4000_MONOMER or MetaCyc_GHAL_6512_MONOMER
   KEGG R03180

25. L-Arginine iminohydrolase (MNXR777_i), EC 3.5.3.15, 3.5.3.6
   H2O + L-argininium(1+) <-> NH4(+) + L-citrulline zwitterion  (intracellular)
   Genes: HCH_05490 or MetaCyc_GHAL_5287_MONOMER
   KEGG R00552

26. L-Citrulline:L-aspartate ligase (AMP-forming) (MNXR783_i), EC 6.3.4.5
   H(+) + diphosphate(3-) + AMP + (N(omega)-L-arginino)succinate(1-) <-> L-citrulline zwitterion + ATP + L-aspartate(1-)  (intracellular)
   Genes: HCH_04989 or MetaCyc_GHAL_4810_MONOMER
   KEGG R01954

27. N-acetyl-L-citrulline amidohydrolase (MNXR8886_i), EC 3.5.1.16, 3.5.1.-
   H2O + N-acetyl-L-citrullinate <-> L-citrulline zwitterion + acetate  (intracellular)
   Genes: HCH_01029 or MetaCyc_GHAL_989_MONOMER
   KEGG R09107

28. L-Arginine,NADPH:oxygen oxidoreductase (nitric-oxide-forming) (MNXR7577_i), EC 1.14.13.165, 1.14.13.39
   4 H2O + 2 L-citrulline zwitterion + 2 nitric oxide + 3 NADP(+) <-> H(+) + 4 dioxygen + 3 NADPH + 2 L-argininium(1+)  (intracellular)
   Genes: HCH_05490
   KEGG R00557

29. 2-(Nomega-L-arginino)succinate arginine-lyase (fumarate-forming) (MNXR782_i), EC 4.3.2.1
   L-argininium(1+) + fumarate(2-) <-> (N(omega)-L-arginino)succinate(1-)  (intracellular)
   Genes: HCH_00294 or MetaCyc_GHAL_285_MONOMER
   KEGG R01086

30. succinyl-CoA:L-arginine N2-succinyltransferase (MNXR879_i), EC 2.3.1.109
   H(+) + CoA + N(2)-(3-carboxylatopropionyl)-L-arginine(1-) <-> L-argininium(1+) + succinyl-CoA(5-)  (intracellular)
   Genes: HCH_01948 or HCH_01949
   KEGG R00832

31. Creatinine iminohydrolase (MNXR5481_i), EC 3.5.4.1, 3.5.4.21
   H(+) + creatinine + H2O <-> NH4(+) + N-methylhydantoin  (intracellular)
   Genes: HCH_05147
   KEGG R02922

32. L-Glutamate:NADP+ oxidoreductase (deaminating) (MNXR33333_i), EC 1.4.1.13, 1.4.1.2, 1.4.1.3, 1.4.1.4
   H2O + NADP(+) + L-glutamate <-> H(+) + NH4(+) + 2-oxoglutarate + NADPH  (intracellular)
   Genes: HCH_02799 or HCH_04777 or HCH_04972 or HCH_05964 or HCH_05965 or MetaCyc_GHAL_309_MONOMER or MetaCyc_GHAL_5760_MONOMER or MetaCyc_GHAL_5761_MONOMER
   KEGG R00248

33. L-erythro-4-hydroxyglutamate:2-oxoglutarate aminotransferase (MNXR59766_i), EC 2.6.1.1, 2.6.1.23
   2-oxoglutarate + 4-hydroxy-L-glutamate(1-) <-> L-glutamate + D-4-hydroxy-2-oxoglutarate  (intracellular)
   Genes: HCH_02799 or HCH_04972
   KEGG R05052

34. D-4-Hydroxy-2-oxoglutarate glyoxylate-lyase (MNXR56317_i), EC 4.1.1.3, 4.1.2.14, 4.1.3.16
   pyruvate + glyoxylate <-> D-4-hydroxy-2-oxoglutarate  (intracellular)
   Genes: HCH_05201 or HCH_05202 or HCH_05203 or HCH_00349
   KEGG R00471

35. D-Aspartate:2-oxoglutarate aminotransferase (MNXR59767_i), EC 2.6.1.21
   4-hydroxy-L-glutamate(1-) + oxaloacetate <-> D-4-hydroxy-2-oxoglutarate + D-aspartate(1-)  (intracellular)
   Genes: HCH_02799 or HCH_04972
   KEGG R05053

36. N-succinyl-L-glutamate amidohydrolase (MNXR32394_i), EC 3.5.1.96
   succinate(2-) + L-glutamate <-> N-(3-carboxylatopropanoyl)-L-glutamate(3-) + H2O  (intracellular)
   Genes: HCH_05217 or MetaCyc_GHAL_5027_MONOMER
   KEGG R00411

37. N-succinyl-L-glutamate 5-semialdehyde:NAD+ oxidoreductase (MNXR4831_i), EC 1.2.1.71
   2 H(+) + NADH(2-) + N-(3-carboxylatopropanoyl)-L-glutamate(3-) <-> N-succinyl-L-glutamic 5-semialdehyde(2-) + H2O + NAD(+)  (intracellular)
   Genes: HCH_01950 or MetaCyc_GHAL_1877_MONOMER
   KEGG R05049

38. L-Proline:NAD+ 5-oxidoreductase (MNXR4062_i), EC 1.5.1.2, 1.5.99.8
   H(+) + H(+) + NADH(2-) + (S)-1-pyrroline-5-carboxylate <-> L-proline + NAD(+)  (intracellular)
   Genes: HCH_06354 or HCH_01824
   KEGG R01248

39. trans-4-Hydroxy-L-proline:NAD+ 5-oxidoreductase (MNXR3011_i), EC 1.5.1.12, 1.5.1.2
   H(+) + H(+) + NADH(2-) + 1-pyrroline-3-hydroxy-5-carboxylate <-> NAD(+) + trans-4-hydroxy-L-proline zwitterion  (intracellular)
   Genes: HCH_06354
   KEGG R03291

40. trans-4-Hydroxy-L-proline:NADP+ 5-oxidoreductase (MNXR3012_i), EC 1.5.1.12, 1.5.1.2
   H(+) + H(+) + NADPH + 1-pyrroline-3-hydroxy-5-carboxylate <-> NADP(+) + trans-4-hydroxy-L-proline zwitterion  (intracellular)
   Genes: HCH_06354
   KEGG R03293

41. trans-4-Hydroxy-L-proline:(acceptor) oxidoreductase (MNXR59472_i), EC 1.5.-.-, 1.5.1.12, 1.5.99.8
   H(+) + FADH2 + 1-pyrroline-3-hydroxy-5-carboxylate <-> trans-4-hydroxy-L-proline zwitterion + FAD  (intracellular)
   Genes: HCH_06354
   KEGG R03295

42. trans-4-Hydroxy-L-proline 2-epimerase (MNXR5442_i), EC 5.1.1.8
   cis-4-hydroxy-D-proline zwitterion <-> trans-4-hydroxy-L-proline zwitterion  (intracellular)
   Genes: MetaCyc_GHAL_3042_MONOMER
   KEGG R03296

43. L-Proline:NADP+ 5-oxidoreductase (MNXR55820_i), EC 1.5.1.2
   2 H(+) + (S)-1-pyrroline-5-carboxylate + NADPH <-> L-proline + NADP(+)  (intracellular)
   Genes: HCH_06354 or HCH_01824 or MetaCyc_GHAL_6155_MONOMER
   KEGG R01251

44. L-1-Pyrroline-3-hydroxy-5-carboxylate:NADP+ oxidoreductase (MNXR26535_i), EC 1.5.1.12
   2 H2O + NADP(+) + 1-pyrroline-3-hydroxy-5-carboxylate <-> H(+) + 4-hydroxy-L-glutamate(1-) + NADPH  (intracellular)
   Genes: HCH_01824
   KEGG R04445

45. L-1-Pyrroline-3-hydroxy-5-carboxylate:NAD+ oxidoreductase (MNXR26532_i), EC 1.5.1.-, 1.5.1.12
   2 H2O + NAD(+) + 1-pyrroline-3-hydroxy-5-carboxylate <-> H(+) + NADH(2-) + 4-hydroxy-L-glutamate(1-)  (intracellular)
   Genes: HCH_01824 or MetaCyc_GHAL_1753_MONOMER
   KEGG R04444

46. L-erythro-4-Hydroxyglutamate:NAD+ oxidoreductase (MNXR54919_i), EC 1.5.1.12, 1.5.99.8
   H2O + L-4-hydroxyglutamate semialdehyde + NAD(+) <-> 2 H(+) + NADH(2-) + 4-hydroxy-L-glutamate(1-)  (intracellular)
   Genes: HCH_01824
   KEGG R05051

47. L-Glutamate 5-semialdehyde:NAD+ oxidoreductase (MNXR32297_i), EC 1.5.1.12
   H2O + L-glutamic 5-semialdehyde zwitterion + NAD(+) <-> 2 H(+) + NADH(2-) + L-glutamate  (intracellular)
   Genes: HCH_01824
   KEGG R00245

48. ATP:L-glutamate 5-phosphotransferase (MNXR32778_i), EC 2.7.2.11
   ATP + L-glutamate <-> L-gamma-glutamyl phosphate(2-) + ADP  (intracellular)
   Genes: HCH_05938 or MetaCyc_GHAL_5735_MONOMER
   KEGG R00239

49. L-glutamate-5-semialdehyde:NADP+ 5-oxidoreductase (phosphorylating) (MNXR2454_i), EC 1.2.1.41
   H(+) + L-gamma-glutamyl phosphate(2-) + NADPH <-> L-glutamic 5-semialdehyde zwitterion + NADP(+) + phosphate  (intracellular)
   Genes: HCH_05847 or MetaCyc_GHAL_5638_MONOMER
   KEGG R03313

50. R03314 (MNXR2453_i)
   H(+) + H2O + (S)-1-pyrroline-5-carboxylate <-> L-glutamic 5-semialdehyde zwitterion  (intracellular)
   KEGG R03314

51. L-Ornithine:2-oxo-acid aminotransferase (MNXR32762_i), EC 2.6.1.13
   L-ornithinium(1+) + 2-oxoglutarate <-> L-glutamic 5-semialdehyde zwitterion + L-glutamate  (intracellular)
   KEGG R00667

52. N2-succinyl-L-ornithine:2-oxoglutarate 5-aminotransferase (MNXR32423_i), EC 2.6.1.81
   N(2)-succinyl-L-ornithinate(1-) + 2-oxoglutarate <-> N-succinyl-L-glutamic 5-semialdehyde(2-) + L-glutamate  (intracellular)
   Genes: MetaCyc_GHAL_1874_MONOMER
   KEGG R04217

53. 4-Aminobutyraldehyde:NAD+ oxidoreductase (MNXR14923_i), EC 1.2.1.3
   H2O + 4-ammoniobutanal + NADP(+) <-> 2 H(+) + 4-aminobutanoate + NADPH  (intracellular)
   Genes: HCH_01490 or HCH_01852 or HCH_03162
   KEGG R01986

54. 4-aminobutanal:NAD+ 1-oxidoreductase (MNXR337_i), EC 1.2.1.-, 1.2.1.19, 1.2.1.3
   H2O + 4-ammoniobutanal + NAD(+) <-> 2 H(+) + NADH(2-) + 4-aminobutanoate  (intracellular)
   Genes: HCH_01490 or HCH_01852 or HCH_03162
   KEGG R02549

55. N4-Acetylaminobutanal:NAD+ oxidoreductase (MNXR3689_i), EC 1.2.1.3
   2 H(+) + NADH(2-) + 4-acetamidobutanoate <-> 4-acetamidobutanal + H2O + NAD(+)  (intracellular)
   Genes: HCH_01490 or HCH_01852 or HCH_03162 or MetaCyc_GHAL_705_MONOMER or MetaCyc_GHAL_974_MONOMER or MetaCyc_GHAL_1428_MONOMER or MetaCyc_GHAL_1780_MONOMER or MetaCyc_GHAL_2106_MONOMER or MetaCyc_GHAL_3037_MONOMER or MetaCyc_GHAL_6093_MONOMER or MetaCyc_GHAL_6121_MONOMER
   KEGG R05050

56. L-proline:(acceptor) oxidoreductase (MNXR56693_i), EC 1.5.99.8
   H(+) + AH2 + (S)-1-pyrroline-5-carboxylate <-> L-proline + an oxidized electron acceptor  (intracellular)
   Genes: HCH_01824 or HCH_06354
   KEGG R01253

57. R00135 (MNXR59113_i), EC 3.4.11.5
   H2O + a peptide <-> L-proline + a peptide  (intracellular)
   Genes: HCH_01038
   KEGG R00135

58. 1-Pyrroline-4-hydroxy-2-carboxylate aminohydrolase (decyclizing) (MNXR5984_i), EC 3.5.4.22
   H(+) + 4-hydroxy-1-pyrroline-2-carboxylate + H2O <-> NH4(+) + 2,5-dioxopentanoate  (intracellular)
   KEGG R02280

59. ATP:N-acetyl-L-glutamate 5-phosphotransferase (MNXR382_i), EC 2.7.2.8
   ATP + N-acetyl-L-glutamate(2-) <-> N-acetyl-L-gamma-glutamyl phosphate(3-) + ADP  (intracellular)
   Genes: HCH_01027 or MetaCyc_GHAL_987_MONOMER
   KEGG R02649